1382922.3 (emmamglass/Bacterial_Pathogens_GENRE_Database): Transport
Organism: Helicobacter pylori oki128
46 reactions.
The model file names no subsystems; reactions are grouped by the subsystem or pathway that their identifiers have in BiGG, VMH, KEGG or MetaCyc, so a group may be only a fragment of its pathway.

1. ADP:ATP exchange
   Phosphate [extracellular] <=> ATP [cytosol] + ADP [cytosol] + Phosphate [cytosol]

2. Light_rxn_2
   14 H+ [extracellular] + 3 ADP [cytosol] + 3 Phosphate [extracellular] <=> 3 H2O [cytosol] + 3 ATP [cytosol] + 11 H+ [cytosol]

3. Dipeptide transport (met-ala)
   L-met-L-ala [extracellular] <=> L-met-L-ala [cytosol]

4. Squalene-2,3-epoxide endoplamic reticular transport
   Squalene 2,3-oxide [extracellular] <=> Squalene 2,3-oxide [cytosol]

5. 3Mop Reversible Trasport
   3MOP [extracellular] <=> 3MOP [cytosol]

6. Mitochondrial thiamine pyrophosphate carrier 1
   TPP [extracellular] <=> TPP [cytosol]

7. Dipeptide transport (gly-asn)
   gly-L-asn [extracellular] <=> gly-L-asn [cytosol]

8. Transport of dethiobiotin, mitochondrial
   Dethiobiotin [extracellular] <=> Dethiobiotin [cytosol]

9. Tetrathionate Reductase
   Ubiquinol-8 [extracellular] + Tetrathionate [extracellular] <=> 2 H2S2O3 [cytosol] + Ubiquinone-8 [cytosol]

10. Tetrathionate Reductase
   methymenaquinol 7 [extracellular] + Tetrathionate [extracellular] <=> methylmenaquinone 7 [cytosol] + 2 H2S2O3 [cytosol]

11. Sulfite Reductase (methylmenaquinone)
   Sulfite [extracellular] + 3 methymenaquinol 7 [extracellular] <=> 3 H2O [cytosol] + H2S [cytosol] + 3 methylmenaquinone 7 [cytosol]

12. Manganese oxide reductase
   Manganese(IV) oxide [extracellular] + 2 H+ [extracellular] + methymenaquinol 7 [extracellular] <=> 2 H2O [cytosol] + Mn2+ [cytosol] + methylmenaquinone 7 [cytosol]

13. manganese transport in via permease (no H+)
   Mn2+ [extracellular] <=> Mn2+ [cytosol]

14. Co(III) Reductase: S. oneidensis
   methymenaquinol 7 [extracellular] + 2 Co3+ [extracellular] <=> 2 H+ [cytosol] + 2 Co2+ [cytosol] + methylmenaquinone 7 [cytosol]

15. cobalt (Co+2) transport via diffusion (extracellular to periplasm)
   Co2+ [extracellular] <=> Co2+ [cytosol]

16. Nitrite Reductase, EC 1.7.2.2
   H+ [extracellular] + Nitrite [extracellular] + 3 methymenaquinol 7 [extracellular] <=> 2 H2O [cytosol] + NH3 [cytosol] + 3 methylmenaquinone 7 [cytosol]

17. electrogenic potassium:proton antiport
   2 H+ [extracellular] + K+ [extracellular] <=> K+ [cytosol] + 2 H+ [cytosol]

18. cytochrome-c reductase (ubiquinol8: 4 protons translocated), EC 1.10.2.2
   2 Cytochrome c3+ [extracellular] + 2 H+ [extracellular] + Ubiquinol-8 [extracellular] <=> 4 H+ [cytosol] + 2 Cytochrome c2+ [cytosol] + Ubiquinone-8 [cytosol]

19. L-Aspartate Oxidase
   H2O [extracellular] + Sulfite [extracellular] + 2 Cytochrome c3+ [extracellular] <=> Sulfate [cytosol] + 3 H+ [cytosol] + 2 Cytochrome c2+ [cytosol]

20. Cotransport of L-histidine and H+
   2 L-Histidine [extracellular] + 2 H+ [extracellular] <=> 2 H+ [cytosol] + 2 L-Histidine [cytosol]

21. rxn11327
   Histidine [extracellular] + H+ [extracellular] <=> H+ [cytosol] + L-Histidine [cytosol]

22. Trans-Rxn4Lz-6867.Ce
   Nitrite [extracellular] <=> Nitrite [cytosol]

23. calcium transport in/out via proton antiporter, EC 2.A.19.-.-
   Ca2+ [extracellular] + H+ [extracellular] <=> Ca2+ [cytosol] + H+ [cytosol]

24. magnesium (Mg+2) transport in/out via proton antiport (periplasm)
   2 H+ [extracellular] + Mg [extracellular] <=> 2 H+ [cytosol] + Mg [cytosol]

25. -
   CoproporphyrinogenIII [extracellular] <=> CoproporphyrinogenIII [cytosol]

26. Chloride/Proton Antiport
   2 Cl- [extracellular] + H+ [extracellular] <=> H+ [cytosol] + 2 Cl- [cytosol]

27. Cotransport of L-leucine and H+
   2 H+ [extracellular] + 2 L-Leucine [extracellular] <=> 2 H+ [cytosol] + 2 L-Leucine [cytosol]

28. sodium independent glutamine/arginine exchange
   L-Arginine [extracellular] + L-Glutamine [extracellular] <=> L-Arginine [cytosol] + L-Glutamine [cytosol]

29. D-glucose transport via PEP:Pyr PTS (periplasm)
   D-Glucose [extracellular] + Phosphoenolpyruvate [cytosol] => Pyruvate [cytosol] + D-glucose-6-phosphate [cytosol]

30. Ferric Iron Updtake (Oxidizing), Plasma Membrane
   O2 [extracellular] + 4 H+ [extracellular] + 4 Fe2+ [extracellular] <=> 2 H2O [cytosol] + 4 fe3 [cytosol]

31. L-Valine Transport In Via Sodium Symport
   L-Valine [extracellular] + Na+ [extracellular] <=> L-Valine [cytosol] + Na+ [cytosol]

32. tryptophan uptake
   L-Tryptophan [extracellular] <=> L-Tryptophan [cytosol]

33. L-lysine transport via diffusion (extracellular to periplasm)
   L-Lysine [extracellular] <=> L-Lysine [cytosol]

34. Cotransport of L-methionine and H+
   2 L-Methionine [extracellular] + 2 H+ [extracellular] <=> 2 L-Methionine [cytosol] + 2 H+ [cytosol]

35. L-proline transport via diffusion (extracellular to periplasm)
   L-Proline [extracellular] <=> L-Proline [cytosol]

36. Cotransport of L-serine and H+
   2 L-Serine [extracellular] + 2 H+ [extracellular] <=> 2 L-Serine [cytosol] + 2 H+ [cytosol]

37. Cotransport of L-cysteine and H+
   2 H+ [extracellular] + 2 L-Cysteine [extracellular] <=> 2 H+ [cytosol] + 2 L-Cysteine [cytosol]

38. Trans-Rxnavi-26568.Ce
   O2 [extracellular] <=> O2 [cytosol]

39. Cotransport of L-phenylalanine and H+
   2 L-Phenylalanine [extracellular] + 2 H+ [extracellular] <=> 2 L-Phenylalanine [cytosol] + 2 H+ [cytosol]

40. L-tyrosine transport via diffusion (extracellular to periplasm)
   L-Tyrosine [extracellular] <=> L-Tyrosine [cytosol]

41. L-threonine  via sodium symport (periplasm)
   L-Threonine [extracellular] + Na+ [extracellular] <=> L-Threonine [cytosol] + Na+ [cytosol]

42. Cotransport of L-alanine and H+
   2 L-Alanine [extracellular] + 2 H+ [extracellular] <=> 2 L-Alanine [cytosol] + 2 H+ [cytosol]

43. aspartate-glutamate peroxisomal shuttle
   L-Glutamate [extracellular] + L-Aspartate [extracellular] <=> L-Glutamate [cytosol] + L-Aspartate [cytosol]

44. Cotransport of L-glycine and H+
   2 Glycine [extracellular] + 2 H+ [extracellular] <=> 2 Glycine [cytosol] + 2 H+ [cytosol]

45. L-Isoleucine Transport In Via Sodium Symport
   L-Isoleucine [extracellular] + Na+ [extracellular] <=> L-Isoleucine [cytosol] + Na+ [cytosol]

46. Trans-Rxnbwi-115362.Ce.Maizeexp.Asn_Asn
   L-Asparagine [extracellular] <=> L-Asparagine [cytosol]